Sulfur metabolism in Streptococcus agalactiae GB00888
Subsystem of AGORA2 Streptococcus agalactiae GB00888, a genome-scale metabolic model of Streptococcus agalactiae GB00888, version 2.01. It holds 5 reactions and 11 genes.

reaction | equation | compartment | EC | gene rule | PMID
S-Alkyl-L-cysteine S-oxide alkyl-sulfenate-lyase | S-Alkyl-L-cysteine S-oxide <=> 2-aminoacrylic acid + Alkyl sulfenate | cytosol | - | SAG0346_RS113475 or WP_000568323.1 | -
thiol-containing-reductant:hydroperoxide oxidoreductase | 2 Aryl thiol + Hydroperoxide <=> Water + alcohol + Oxidized thiol-containing reductant (R-S-S-R) | cytosol | - | ahpC [WP_000060538.1] | -
2-mercaptoethanesulfonate,acetoacetate:NADP+ oxidoreductase | Acetoacetate + Coenzyme M + Nicotinamide adenine dinucleotide phosphate <=> Carbon dioxide + Nicotinamide adenine dinucleotide phosphate - reduced + 2-(2-Oxopropylthio)ethanesulfonate | cytosol | - | WP_000272353.1 | -
Thioredoxin reductase (EC 1.8.1.9) | proton + Nicotinamide adenine dinucleotide phosphate - reduced + Oxidized thioredoxin <=> Nicotinamide adenine dinucleotide phosphate + Reduced thioredoxin | cytosol | 1.8.1.9 | SAG0346_RS112575 or SAG0346_RS120050 | -
Thiosulfate thiol sulfurtransferase | 2 Reduced glutathione + thiosulfate(2-) <=> Oxidized glutathione + Hydrogen sulfide + Sulfite | cytosol | - | WP_000639605.1 or WP_000173347.1 or WP_000863500.1 or SAG0346_RS111125 or WP_000638895.1 | -